One subsystem of filtered-Reactions.tbl (DriesClose/Validation-PaRMMoSaHN), a genome-scale metabolic model of an organism or community that the file does not name: 5 reactions and 3 genes.

1. L-Aspartic acid:oxygen oxidoreductase (deaminating), EC 1.4.3.16
   O2 + H2O + L-Aspartate → NH3 + Oxaloacetate + H2O2  (cytosol)
   Genes: NOEMGP_18235 or NOEMGP_18240
   KEGG R00357; MetaNetX MNXR96088

2. L-aspartate:oxygen oxidoreductase, EC 1.4.3.16
   O2 + L-Aspartate → H+ + H2O2 + Iminoaspartate  (cytosol)
   Genes: NOEMGP_18235 or NOEMGP_18240
   KEGG R00481; MetaNetX MNXR96094

3. glycerone phosphate:iminosuccinate alkyltransferase (cyclizing), EC 2.5.1.72
   Iminoaspartate + Glycerone-phosphate → 2 H2O + Phosphate + Quinolinate  (cytosol)
   Genes: NOEMGP_18230
   KEGG R04292; MetaNetX MNXR103400

4. Nicotinate-nucleotide:pyrophosphate phosphoribosyltransferase (carboxylating), EC 2.4.2.19
   H+ + PRPP + Quinolinate → CO2 + PPi + Nicotinate ribonucleotide  (cytosol)
   Genes: NOEMGP_18235 or NOEMGP_18240
   KEGG R03348; MetaNetX MNXR101980

5. L-aspartate : fumarate oxidoreductase (deaminating), EC 1.4.3.16
   L-Aspartate + Fumarate → H+ + Succinate + Iminoaspartate  (cytosol)
   Genes: NOEMGP_18235 or NOEMGP_18240

Genes: NOEMGP_18235, NOEMGP_18240, NOEMGP_18230

Subsystem: nicotine biosynthesis